guanosine deoxyribonucleotides de novo biosynthesis I in an organism or community that the file does not name
Subsystem of BO (cumbof/muODE), a genome-scale metabolic model of an organism or community that the file does not name. It holds 12 reactions and 1 gene.

1. ATP:2'-deoxy-5-hydroxymethylcytidine-5'-diphosphate phosphotransferase, EC 2.7.4.6
   ATP + 2'-Deoxy-5-hydroxymethylcytidine-5'-diphosphate <=> ADP + 2'-Deoxy-5-hydroxymethylcytidine-5'-triphosphate  (cytosol)
   Genes: CP012938_1_3969
   KEGG R00139; MetaNetX MNXR106405

2. ATP:UDP phosphotransferase, EC 2.7.4.6
   ATP + UDP <=> ADP + UTP  (cytosol)
   Genes: CP012938_1_3969
   KEGG R00156; MetaNetX MNXR101935

3. ATP:GDP phosphotransferase, EC 2.7.4.6
   ATP + GDP <=> ADP + GTP  (cytosol)
   Genes: CP012938_1_3969
   KEGG R00330; MetaNetX MNXR96119

4. ATP:nucleoside-diphosphate phosphotransferase, EC 2.7.4.6
   ATP + NDP <=> ADP + NTP  (cytosol)
   Genes: CP012938_1_3969
   KEGG R00331; MetaNetX MNXR106478

5. ATP:CDP phosphotransferase, EC 2.7.4.6
   ATP + CDP <=> ADP + CTP  (cytosol)
   Genes: CP012938_1_3969
   KEGG R00570; MetaNetX MNXR101936

6. ATP:IDP phosphotransferase, EC 2.7.4.6
   ATP + IDP <=> ADP + ITP  (cytosol)
   Genes: CP012938_1_3969
   KEGG R00722; MetaNetX MNXR101941

7. ATP:dADP phosphotransferase, EC 2.7.4.6
   ATP + dADP <=> ADP + dATP  (cytosol)
   Genes: CP012938_1_3969
   KEGG R01137; MetaNetX MNXR101940

8. ATP:dGDP phosphotransferase, EC 2.7.4.6
   ATP + dGDP <=> ADP + dGTP  (cytosol)
   Genes: CP012938_1_3969
   KEGG R01857; MetaNetX MNXR96118

9. ATP:dTDP phosphotransferase, EC 2.7.4.6
   ATP + dTDP <=> ADP + TTP  (cytosol)
   Genes: CP012938_1_3969
   KEGG R02093; MetaNetX MNXR101937

10. ATP:dCDP phosphotransferase, EC 2.7.4.6
   ATP + dCDP <=> ADP + dCTP  (cytosol)
   Genes: CP012938_1_3969
   KEGG R02326; MetaNetX MNXR101939

11. ATP:dUDP phosphotransferase, EC 2.7.4.6
   ATP + dUDP <=> ADP + dUTP  (cytosol)
   Genes: CP012938_1_3969
   KEGG R02331; MetaNetX MNXR101938

12. ATP:dIDP phosphotransferase, EC 2.7.4.6
   ATP + dIDP <=> ADP + dITP  (cytosol)
   Genes: CP012938_1_3969
   KEGG R03530; MetaNetX MNXR101934